Lactobacillus taiwanensis strain 111z (Tjmoutinho/Lactobacillus): Amino sugar and nucleotide sugar metabolism
Organism: Lactobacillus taiwanensis
14 reactions and 12 genes.
The model file names no subsystems; reactions are grouped by the subsystem or pathway that their identifiers have in BiGG, VMH, KEGG or MetaCyc, so a group may be only a fragment of its pathway.

1. CDP-3,6-dideoxy-D-glucose 2-epimerase (rxn02975_c), EC 5.1.3.10
   CDPparatose ⇌ CDPtyvelose  (cytosol)
   Genes: 508451_._16_._peg_._1205

2. N-Acetyl-D-glucosamine-6-phosphate amidohydrolase (rxn01484_c), EC 3.5.1.25
   H2O + N-Acetyl-D-glucosamine 6-phosphate ⇌ Acetate + D-Glucosamine phosphate  (cytosol)
   Genes: 508451_._16_._peg_._121

3. D-glucosamine-6-phosphate aminohydrolase (ketol isomerizing) (rxn00552_c), EC 3.5.99.6
   H2O + D-Glucosamine phosphate → NH3 + D-fructose-6-phosphate  (cytosol)
   Genes: 508451_._16_._peg_._295

4. D-Glucosamine 1-phosphate 1,6-phosphomutase (rxn01485_c), EC 5.4.2.10
   D-Glucosamine1-phosphate ⇌ D-Glucosamine phosphate  (cytosol)
   Genes: 508451_._16_._peg_._1241

5. N-Acetyl-D-glucosamine 6-phosphate 2-epimerase (rxn01506_c), EC 5.1.3.9
   N-Acetyl-D-glucosamine 6-phosphate ⇌ N-Acetylmannosamine 6-phosphate  (cytosol)
   Genes: 508451_._16_._peg_._1505

6. ATP:N-acyl-D-mannosamine 6-phosphotransferase (rxn01951_c), EC 2.7.1.60
   ATP + N-Acetyl-D-mannosamine ⇌ ADP + H+ + N-Acetylmannosamine 6-phosphate  (cytosol)
   Genes: 508451_._16_._peg_._954

7. UDP-N-acetylmuramate:NADP+ oxidoreductase (rxn02285_c), EC 1.1.1.158, 1.3.1.98
   NADP + UDP-MurNAc ⇌ NADPH + H+ + UDP-N-acetylglucosamine enolpyruvate  (cytosol)
   Genes: 508451_._16_._peg_._1248

8. Phosphoenolpyruvate:UDP-N-acetyl-D-glucosamine 1-carboxyvinyl-transferase (rxn00461_c), EC 2.5.1.7
   UDP-N-acetylglucosamine + Phosphoenolpyruvate ⇌ Phosphate + UDP-N-acetylglucosamine enolpyruvate  (cytosol)
   Genes: 508451_._16_._peg_._925

9. Acetyl-CoA:D-glucosamine-1-phosphate N-acetyltransferase (rxn03638_c), EC 2.3.1.157
   Acetyl-CoA + D-Glucosamine1-phosphate → CoA + H+ + N-Acetyl-D-glucosamine1-phosphate  (cytosol)
   Genes: 508451_._16_._peg_._941 and 508451_._16_._peg_._941

10. UTP:N-acetyl-alpha-D-glucosamine-1-phosphate uridylyltransferase (rxn00293_c), EC 2.7.7.23
   UTP + N-Acetyl-D-glucosamine1-phosphate ⇌ PPi + UDP-N-acetylglucosamine  (cytosol)
   Genes: 508451_._16_._peg_._941 and 508451_._16_._peg_._941

11. UDP-N-acetyl-D-glucosamine 2-epimerase (rxn00292_c), EC 3.2.1.183, 5.1.3.14
   H2O + UDP-N-acetylglucosamine → UDP + N-Acetyl-D-mannosamine  (cytosol)
   Genes: 508451_._16_._peg_._1205

12. UDP-N-acetyl-D-glucosamine 4-epimerase (rxn00295_c), EC 5.1.3.2, 5.1.3.7
   UDP-N-acetylglucosamine ⇌ UDP-N-acetyl-D-galactosamine  (cytosol)
   Genes: 508451_._16_._peg_._1284 or 508451_._16_._peg_._1483

13. UDP-N-acetyl-D-glucosamine 2-epimerase (rxn00297_c), EC 5.1.3.14
   UDP-N-acetylglucosamine ⇌ UDP-N-acetyl-D-mannosamine  (cytosol)
   Genes: 508451_._16_._peg_._1205

14. ATP:D-galacturonate 1-phosphotransferase (rxn01455_c), EC 2.7.1.44
   ATP + D-Galacturonate ⇌ ADP + H+ + D-Galacturonate 1-phosphate  (cytosol)
   Genes: 508451_._16_._peg_._1151